One subsystem of Path2Models BMID000000140706, a genome-scale metabolic model of Uncultured methanogenic archaeon RC-I: 2 reactions and 3 genes.
The model assigns no subsystems; reactions are grouped by the KEGG pathway of their KEGG reaction, so a group may be only a fragment of its pathway. Arrows are two-way because the pipeline did not curate directions.

1. 6-phospho-D-gluconate:NADP+ 2-oxidoreductase (decarboxylating), EC 1.1.1.-, 1.1.1.44
   CO(2) + D-ribulose 5-phosphate(2-) + NADPH <=> 6-phosphonatooxy-D-gluconate + NADP(+)  (intracellular)
   Genes: gnd or MetaCyc_GH5P_685_MONOMER
   KEGG R01528

2. Isocitrate:NADP+ oxidoreductase (decarboxylating), EC 1.1.1.42
   CO(2) + 2-oxoglutarate + NADPH <=> NADP(+) + isocitrate(3-)  (intracellular)
   Genes: RCI_RS06305
   KEGG R00267

Subsystem: Glutathione metabolism